Reactions with no subsystem in Lactiplantibacillus plantarum (part 1 of 2)
Subsystem of Lactobacillus plantarum strain CIF17AN2 (Tjmoutinho/Lactobacillus), a genome-scale metabolic model of Lactiplantibacillus plantarum. It holds 286 reactions and 246 genes.

1. N-Acyl-L-aspartate amidohydrolase, EC 3.5.1.15
   H2O + N-Acyl-L-aspartate <=> L-Aspartate + Carboxylic acid  (cytosol)
   Genes: 1590_._344_._peg_._869

2. aminopeptidase, EC 3.4.13.18
   H2O + gly-asp-L <=> Glycine + L-Aspartate  (cytosol)
   Genes: 1590_._344_._peg_._414 or 1590_._344_._peg_._946

3. Gly-Phe aminopeptidase, EC 3.4.11.2
   H2O + Gly-Phe <=> Glycine + L-Phenylalanine  (cytosol)
   Genes: 1590_._344_._peg_._414 or 1590_._344_._peg_._946

4. aminopeptidase, EC 3.4.13.18
   H2O + L-alanylglycine <=> Glycine + L-Alanine  (cytosol)
   Genes: 1590_._344_._peg_._414 or 1590_._344_._peg_._946

5. Gly-Try aminopeptidase, EC 3.4.11.2
   H2O + Gly-Tyr <=> Glycine + L-Tyrosine  (cytosol)
   Genes: 1590_._344_._peg_._414 or 1590_._344_._peg_._946

6. aminopeptidase, EC 3.4.13.18
   H2O + Gly-Gln <=> Glycine + L-Glutamine  (cytosol)
   Genes: 1590_._344_._peg_._414 or 1590_._344_._peg_._946

7. Gly-Cys aminopeptidase, EC 3.4.11.2
   H2O + Gly-Cys <=> Glycine + L-Cysteine  (cytosol)
   Genes: 1590_._344_._peg_._414 or 1590_._344_._peg_._946

8. methionyl aminopeptidase
   H2O + gly-glu-L <=> L-Glutamate + Glycine  (cytosol)
   Genes: 1590_._344_._peg_._414 or 1590_._344_._peg_._946

9. 10-Formyltetrahydrofolate:L-glutamate ligase (ADP-forming), EC 6.3.2.12, 6.3.2.17
   ATP + L-Glutamate + 10-Formyltetrahydrofolate => ADP + Phosphate + H+ + 10-Formyl-THF-L-glutamate  (cytosol)
   Genes: (1590_._344_._peg_._2418 or 1590_._344_._peg_._2637) and (1590_._344_._peg_._2418 or 1590_._344_._peg_._2637)

10. methionyl aminopeptidase
   H2O + ala-L-glu-L <=> L-Glutamate + L-Alanine  (cytosol)
   Genes: 1590_._344_._peg_._414 or 1590_._344_._peg_._946

11. 4-Hydroxy-L-glutamate:2-oxoglutarate aminotransferase, EC 2.6.1.23
   2-Oxoglutarate + 4-Hydroxy-L-glutamate <=> L-Glutamate + 4-Hydroxy-2-oxoglutarate  (cytosol)
   Genes: 1590_._344_._peg_._1318 or 1590_._344_._peg_._1663 or 1590_._344_._peg_._1665 or 1590_._344_._peg_._1831 or 1590_._344_._peg_._2806 or 1590_._344_._peg_._818 or 1590_._344_._peg_._819

12. ATP:L-glutamate 1-phosphotransferase, EC 2.7.2.13
   ATP + L-Glutamate + H+ <=> ADP + L-Glutamyl 1-phosphate  (cytosol)
   Genes: 1590_._344_._peg_._1420

13. GramPositiveBiomass auto biomass
   41.2914 ATP + 0.00793966 NAD + 0.00793966 NADP + 0.00793966 CoA + 0.00793966 FAD + 0.00793966 Pyridoxal phosphate + 0.00793966 S-Adenosyl-L-methionine + 0.261005 L-Glutamate + 0.00793966 Heme + 0.00793966 Mn2+ + 0.409331 Glycine + 0.00793966 Zn2+ + 0.267561 L-Alanine + 0.0424026 GTP + 0.323695 L-Lysine + 0.148326 L-Aspartate + 0.00793966 GSH + 0.00793966 Sulfate + 0.193398 L-Arginine + 0.0261242 CTP + 0.261005 L-Glutamine + 0.216753 L-Serine + 0.00793966 TPP + 0.00793966 Cu2+ + 0.113498 L-Methionine + 0.0282247 UTP + 0.00793966 Ca2+ + 0.0544956 L-Tryptophan + 0.176189 L-Phenylalanine + 41.257 H+ + 0.11104 L-Tyrosine + 0.056954 L-Cysteine + 0.00793966 Tetrahydrofolate + 0.00793966 Cl- + 0.34746 L-Leucine + 0.014765 dATP + 0.00793966 Putrescine + 0.0819482 L-Histidine + 0.161028 L-Proline + 0.148326 L-Asparagine + 0.00793966 Co2+ + 0.307716 L-Valine + 0.186842 L-Threonine + 0.00793966 Calomide + 0.00793966 10-Formyltetrahydrofolate + 0.00793966 K+ + 0.00793966 Riboflavin + 0.0121098 dGTP + 0.00793966 Mg + 0.00793966 Spermidine + 0.270429 L-Isoleucine + 0.00793966 5-Methyltetrahydrofolate + 0.0121098 dCTP + 0.014765 TTP + 0.00793966 Siroheme + 0.00180606 Bactoprenyl diphosphate + 0.00793966 Fe2+ + 0.00793966 fe3 + 0.00180606 tcam + 0.00793966 ACP + 0.00793966 2-Demethylmenaquinone 8 + 0.00793966 Menaquinone 8 + 0.00858713 phosphatidylethanolamine dioctadecanoyl + 0.00858713 Phosphatidylglycerol dioctadecanoyl + 0.00793966 Ubiquinone-8 + 0.00180606 Peptidoglycan polymer (n subunits) + 0.00180606 glycerol teichoic acid (n=45), linked, unsubstituted + 0.00180606 glycerol teichoic acid (n=45), linked, D-ala substituted + 0.00180606 glycerol teichoic acid (n=45), linked, glucose substituted + 0.00858713 Diisoheptadecanoylphosphatidylethanolamine + 0.00858713 Dianteisoheptadecanoylphosphatidylethanolamine + 0.00858713 Diisoheptadecanoylphosphatidylglycerol + 0.00858713 Dianteisoheptadecanoylphosphatidylglycerol + 0.00180606 Stearoyllipoteichoic acid (n=24), linked, unsubstituted + 0.00180606 Isoheptadecanoyllipoteichoic acid (n=24), linked, unsubstituted + 0.00180606 Anteisoheptadecanoyllipoteichoic acid (n=24), linked, unsubstituted + 0.00180606 Stearoyllipoteichoic acid (n=24), linked, glucose substituted + 0.00180606 Isoheptadecanoyllipoteichoic acid (n=24), linked, glucose substituted + 0.00180606 Anteisoheptadecanoyllipoteichoic acid (n=24), linked, glucose substituted + 0.00180606 Stearoyllipoteichoic acid (n=24), linked, N-acetyl-D-glucosamine + 0.00180606 Isoheptadecanoyllipoteichoic acid (n=24), linked, N-acetyl-D-glucosamine + 0.00180606 Anteisoheptadecanoyllipoteichoic acid (n=24), linked, N-acetyl-D-glucosamine + 0.00180606 Stearoyllipoteichoic acid (n=24), linked, D-alanine substituted + 0.00180606 Isoheptadecanoyllipoteichoic acid (n=24), linked, D-alanine substituted + 0.00180606 Anteisoheptadecanoyllipoteichoic acid (n=24), linked, D-alanine substituted + 0.00858713 Stearoylcardiolipin (B. subtilis) + 0.00858713 Isoheptadecanoylcardiolipin (B. subtilis) + 0.00858713 Anteisoheptadecanoylcardiolipin (B. subtilis) + Protein biosynthesis + DNA replication + RNA transcription => 45.354 H2O + 41.257 ADP + 41.2491 Phosphate + 0.184896 PPi + 0.00793966 Dimethylbenzimidazole + 0.00793966 Cobinamide + Biomass + 0.00793966 apo-ACP + 0.00722423 Peptidoglycan polymer (n-1 subunits)  (cytosol)

14. Teichoic acid (glucose substituted) export, EC 3.6.3.40
   Prenol-45n teichoic acid-glucose substituted + Peptidoglycan polymer (n-1 subunits) <=> H+ + Undecaprenylphosphate + glycerol teichoic acid (n=45), linked, glucose substituted  (cytosol)
   Genes: 1590_._344_._peg_._499 and 1590_._344_._peg_._500

15. Teichoic acid (unsubstituted) export, EC 3.6.3.40
   Prenol-45n teichoic acid + Peptidoglycan polymer (n-1 subunits) <=> H+ + Undecaprenylphosphate + glycerol teichoic acid (n=45), linked, unsubstituted  (cytosol)
   Genes: 1590_._344_._peg_._499 and 1590_._344_._peg_._500

16. Teichoic acid (D-alanine substituted) export, EC 3.6.3.40
   Prenol-45n teichoic acid-alanine substituted + Peptidoglycan polymer (n-1 subunits) <=> H+ + Undecaprenylphosphate + glycerol teichoic acid (n=45), linked, D-ala substituted  (cytosol)
   Genes: 1590_._344_._peg_._499 and 1590_._344_._peg_._500

17. Peptidoglycan subunit synthesis
   Undecaprenyl-diphospho-N-acetylmuramoyl--N-acetylglucosamine-L-ala-D-glu-meso-2-6-diaminopimeloyl-D-ala-D-ala + Peptidoglycan polymer (n-1 subunits) <=> Bactoprenyl diphosphate + Peptidoglycan polymer (n subunits)  (cytosol)
   Genes: 1590_._344_._peg_._1660 or 1590_._344_._peg_._1820

18. methionyl aminopeptidase
   H2O + ala-L-Thr-L <=> L-Alanine + L-Threonine  (cytosol)
   Genes: 1590_._344_._peg_._414 or 1590_._344_._peg_._946

19. aminopeptidase, EC 3.4.13.18
   H2O + Ala-Gln <=> L-Alanine + L-Glutamine  (cytosol)
   Genes: 1590_._344_._peg_._414 or 1590_._344_._peg_._946

20. aminopeptidase, EC 3.4.13.18
   H2O + ala-L-asp-L <=> L-Alanine + L-Aspartate  (cytosol)
   Genes: 1590_._344_._peg_._414 or 1590_._344_._peg_._946

21. aminopeptidase, EC 3.4.13.18
   H2O + Ala-His <=> L-Alanine + L-Histidine  (cytosol)
   Genes: 1590_._344_._peg_._414 or 1590_._344_._peg_._946

22. methionyl aminopeptidase
   H2O + H+ + met-L-ala-L <=> L-Alanine + L-Methionine  (cytosol)
   Genes: 1590_._344_._peg_._414 or 1590_._344_._peg_._946

23. aminopeptidase, EC 3.4.13.18
   H2O + Gly-Met <=> Glycine + L-Methionine  (cytosol)
   Genes: 1590_._344_._peg_._414 or 1590_._344_._peg_._946

24. Gly-Leu aminopeptidase, EC 3.4.11.2
   H2O + Gly-Leu <=> Glycine + L-Leucine  (cytosol)
   Genes: 1590_._344_._peg_._414 or 1590_._344_._peg_._946

25. Glycodeoxycholate amidohydrolase, EC 3.5.1.24
   H2O + Glycodeoxycholate <=> Glycine + Deoxycholate  (cytosol)
   Genes: 1590_._344_._peg_._593

26. methionyl aminopeptidase
   H2O + gly-asn-L <=> Glycine + L-Asparagine  (cytosol)
   Genes: 1590_._344_._peg_._414 or 1590_._344_._peg_._946

27. Taurodeoxycholate amidohydrolase, EC 3.5.1.24
   H2O + Taurodeoxycholate <=> Taurine + Deoxycholate  (cytosol)
   Genes: 1590_._344_._peg_._593

28. L-Histidinol:NAD+ oxidoreductase, EC 1.1.1.23
   H2O + 2 NAD + L-Histidinol <=> 2 NADH + 3 H+ + L-Histidine  (cytosol)
   Genes: 1590_._344_._peg_._2688

29. thiazole phosphate synthesis
   ATP + L-Tyrosine + L-Cysteine + 1-deoxy-D-xylulose5-phosphate => H2O + CO2 + PPi + AMP + L-Alanine + 2 H+ + 4-Methyl-5--2-phosphoethyl-thiazole + 4-Hydroxy-benzylalcohol  (cytosol)
   Genes: 1590_._344_._peg_._1235

30. O-Succinyl-L-homoserine succinate-lyase (adding cysteine), EC 2.5.1.48
   Succinate + H+ + Cystathionine <=> L-Cysteine + O-Succinyl-L-homoserine  (cytosol)
   Genes: 1590_._344_._peg_._853

31. O-Acylcarnitine acylhydrolase, EC 3.1.1.28
   H2O + O-Acylcarnitine <=> Carboxylic acid + H+ + Carnitine  (cytosol)
   Genes: 1590_._344_._peg_._1267

32. rxn07056, EC 3.5.1.1, 3.5.1.12, 3.5.1.19
   H2O + Amide <=> NH3 + Carboxylic acid  (cytosol)
   Genes: 1590_._344_._peg_._111 or 1590_._344_._peg_._232 or 1590_._344_._peg_._2677 or 1590_._344_._peg_._2892

33. isohexadecanoyl-lipoteichoic acid synthesis (n=24), linked, unsubstituted, EC 2.7.8.12
   24 CDPglycerol + Diglucosyl-1,2 diisohexadecanoylglycerol <=> 24 CMP + 24 H+ + Isohexadecanoyllipoteichoic acid (n=24), linked, unsubstituted  (cytosol)
   Genes: 1590_._344_._peg_._425

34. isohexadecanoyl-lipoteichoic acid synthesis (n=24), unlinked, D-alanine substituted
   24 ATP + 24 D-Alanine + Isohexadecanoyllipoteichoic acid (n=24), linked, unsubstituted => 24 PPi + 24 AMP + 48 H+ + Isohexadecanoyllipoteichoic acid (n=24), linked, D-alanine substituted  (cytosol)
   Genes: 1590_._344_._peg_._581

35. isohexadecanoyl-lipoteichoic acid synthesis (n=24), linked, glucose substituted, EC 2.4.1.52
   24 UDP-glucose + Isohexadecanoyllipoteichoic acid (n=24), linked, unsubstituted <=> 24 UDP + Isohexadecanoyllipoteichoic acid (n=24), linked, glucose substituted  (cytosol)
   Genes: 1590_._344_._peg_._2121 or 1590_._344_._peg_._2122 or 1590_._344_._peg_._2123 or 1590_._344_._peg_._2704 or 1590_._344_._peg_._2943

36. [Acyl-carrier-protein] acetyltransferase
   CoA + Myristoyl-ACP <=> Myristoyl-CoA + ACP  (cytosol)
   Genes: 1590_._344_._peg_._1013

37. stearyl-ACP:[acyl-carrier-protein] transferase, EC 2.3.1.3
   CoA + H+ + Octodecanoyl-ACP <=> strcoa + ACP  (cytosol)
   Genes: 1590_._344_._peg_._1013

38. 13-methyl-tetra-decanoyl-ACP:[acyl-carrier-protein] transferase, EC 2.3.1.0
   CoA + 2 H+ + 13-methyl-tetra-decanoyl-ACP <=> fa3coa + ACP  (cytosol)
   Genes: 1590_._344_._peg_._1013

39. 2-methylbutanoyl-CoA:[acyl-carrier-protein] transferase, EC 2.3.1.0
   2-Methylbutyryl-CoA + ACP <=> CoA + H+ + 2-methylbutyryl-ACP  (cytosol)
   Genes: 1590_._344_._peg_._1013

40. 4-methyl-3-oxo-hexanoyl-ACP:malonyl-[acyl-carrier-protein] C-acyltransferase (decarboxylating), EC 2.3.1.0
   Malonyl-acyl-carrierprotein- + 2-methylbutyryl-ACP => CO2 + ACP + 4-methyl-3-oxo-hexanoyl-ACP  (cytosol)
   Genes: (1590_._344_._peg_._1011 or 1590_._344_._peg_._2253) and 1590_._344_._peg_._1015

41. 2-methylpropionyl-CoA:[acyl-carrier-protein] transferase, EC 2.3.1.0
   Isobutyryl-CoA + ACP <=> CoA + H+ + isobutyryl-ACP  (cytosol)
   Genes: 1590_._344_._peg_._1013

42. 2-methylpropionyl-ACP:malonyl-[acyl-carrier-protein] C-acyltransferase (decarboxylating), EC 2.3.1.0
   Malonyl-acyl-carrierprotein- + isobutyryl-ACP => CO2 + ACP + 4-methyl-3-oxo-pentanoyl-ACP  (cytosol)
   Genes: (1590_._344_._peg_._1011 or 1590_._344_._peg_._2253) and 1590_._344_._peg_._1015

43. 14-methyl-hexa-decanoyl-ACP:[acyl-carrier-protein] transferase, EC 2.3.1.0
   CoA + 2 H+ + 14-methyl-hexa-decanoyl-ACP <=> fa12coa + ACP  (cytosol)
   Genes: 1590_._344_._peg_._1013

44. anteisoheptadecanoyl-1-acylglycerol-3-phosphate O-acyltransferase, EC 2.3.1.51
   fa12coa + 1-anteisoheptadecanoyl-sn-glycerol 3-phosphate => CoA + H+ + 1,2-dianteisoheptadecanoyl-sn-glycerol 3-phosphate  (cytosol)

45. anteisoheptadecanoyl-phosphatidate cytidylyltransferase, EC 2.7.7.41
   CTP + 1,2-dianteisoheptadecanoyl-sn-glycerol 3-phosphate <=> PPi + H+ + CDP-1,2-dianteisoheptadecanoylglycerol  (cytosol)
   Genes: 1590_._344_._peg_._552

46. anteisoheptadecanoyl-CDPdiacylglycerol:sn-glycerol-3-phosphate 3-phosphatidyltransferase, EC 2.7.8.5
   Glycerol-3-phosphate + CDP-1,2-dianteisoheptadecanoylglycerol <=> CMP + Dianteisoheptadecanoylphosphatidylglycerophosphate  (cytosol)
   Genes: 1590_._344_._peg_._2795

47. anteisoheptadecanoyl-Phosphatidylglycerophosphate phosphohydrolase, EC 3.1.3.27
   H2O + Dianteisoheptadecanoylphosphatidylglycerophosphate => Phosphate + H+ + Dianteisoheptadecanoylphosphatidylglycerol  (cytosol)

48. anteisoheptadecanoyl-cardiolipin synthase
   2 Dianteisoheptadecanoylphosphatidylglycerol => Glycerol + Anteisoheptadecanoylcardiolipin (B. subtilis)  (cytosol)

49. Glycerophosphodiester phosphodiesterase (Glycerophosphoglycerol), EC 3.1.4.46
   H2O + Glycerophosphoglycerol <=> H+ + Glycerol-3-phosphate + Glycerol  (cytosol)
   Genes: 1590_._344_._peg_._2107 or 1590_._344_._peg_._2721 or 1590_._344_._peg_._2923 or 1590_._344_._peg_._928

50. isopentadecanoyl-CDPdiacylglycerol:sn-glycerol-3-phosphate 3-phosphatidyltransferase, EC 2.7.8.5
   Glycerol-3-phosphate + CDP-1,2-diisopentadecanoylglycerol <=> CMP + Diisopentadecanoylphosphatidylglycerophosphate  (cytosol)
   Genes: 1590_._344_._peg_._2795

51. anteisopentadecanoyl-CDPdiacylglycerol:sn-glycerol-3-phosphate 3-phosphatidyltransferase, EC 2.7.8.5
   Glycerol-3-phosphate + CDP-1,2-dianteisopentadecanoylglycerol <=> CMP + Dianteisopentadecanoylphosphatidylglycerophosphate  (cytosol)
   Genes: 1590_._344_._peg_._2795

52. Phosphatidylglycerol synthase (n-C16:0), EC 2.7.8.5
   Glycerol-3-phosphate + CDP-1,2-dihexadecanoylglycerol <=> CMP + Phosphatidylglycerophosphate dihexadecanoyl  (cytosol)
   Genes: 1590_._344_._peg_._2795

53. Phosphatidylglycerol synthase (n-C18:1), EC 2.7.8.5
   Glycerol-3-phosphate + CDP-1,2-dioctadec-11-enoylglycerol <=> CMP + Phosphatidylglycerophosphate dioctadec-11-enoyl  (cytosol)
   Genes: 1590_._344_._peg_._2795

54. isohexadecanoyl-CDPdiacylglycerol:sn-glycerol-3-phosphate 3-phosphatidyltransferase, EC 2.7.8.5
   Glycerol-3-phosphate + CDP-1,2-diisohexadecanoylglycerol <=> CMP + Diisohexadecanoylphosphatidylglycerophosphate  (cytosol)
   Genes: 1590_._344_._peg_._2795

55. Phosphatidylglycerol synthase (n-C18:0), EC 2.7.8.5
   Glycerol-3-phosphate + CDP-1,2-dioctadecanoylglycerol <=> CMP + Phosphatidylglycerophosphate dioctadecanoyl  (cytosol)
   Genes: 1590_._344_._peg_._2795

56. Phosphatidylglycerol synthase (n-C14:1), EC 2.7.8.5
   Glycerol-3-phosphate + CDP-1,2-ditetradec-7-enoylglycerol <=> CMP + Phosphatidylglycerophosphate ditetradec-7-enoyl  (cytosol)
   Genes: 1590_._344_._peg_._2795

57. Phosphatidylglycerol synthase (n-C14:0), EC 2.7.8.5
   Glycerol-3-phosphate + CDP-1,2-ditetradecanoylglycerol <=> CMP + Phosphatidylglycerophosphate ditetradecanoyl  (cytosol)
   Genes: 1590_._344_._peg_._2795

58. isoheptadecanoyl-CDPdiacylglycerol:sn-glycerol-3-phosphate 3-phosphatidyltransferase, EC 2.7.8.5
   Glycerol-3-phosphate + CDP-1,2-diisoheptadecanoylglycerol <=> CMP + Diisoheptadecanoylphosphatidylglycerophosphate  (cytosol)
   Genes: 1590_._344_._peg_._2795

59. isoheptadecanoyl-Phosphatidylglycerophosphate phosphohydrolase, EC 3.1.3.27
   H2O + Diisoheptadecanoylphosphatidylglycerophosphate => Phosphate + H+ + Diisoheptadecanoylphosphatidylglycerol  (cytosol)

60. isoheptadecanoyl-cardiolipin synthase
   2 Diisoheptadecanoylphosphatidylglycerol => Glycerol + Isoheptadecanoylcardiolipin (B. subtilis)  (cytosol)

61. isotetradecanoyl-CDPdiacylglycerol:sn-glycerol-3-phosphate 3-phosphatidyltransferase, EC 2.7.8.5
   Glycerol-3-phosphate + CDP-1,2-diisotetradecanoylglycerol <=> CMP + Diisotetradecanoylphosphatidylglycerophosphate  (cytosol)
   Genes: 1590_._344_._peg_._2795

62. Phosphatidylglycerol synthase (n-C12:0), EC 2.7.8.5
   Glycerol-3-phosphate + CDP-1,2-didodecanoylglycerol <=> CMP + Phosphatidylglycerophosphate didodecanoyl  (cytosol)
   Genes: 1590_._344_._peg_._2795

63. Phosphatidylglycerol synthase (n-C16:1), EC 2.7.8.5
   Glycerol-3-phosphate + CDP-1,2-dihexadec-9-enoylglycerol <=> CMP + Phosphatidylglycerophosphate dihexadec-9-enoyl  (cytosol)
   Genes: 1590_._344_._peg_._2795

64. Lysophospholipase L1 (2-acylglycerophosphotidate, n-C18:0) (periplasm), EC 3.1.1.5
   H+ + Glycerol-3-phosphate + ocdca => H2O + 1-octadecanoyl-sn-glycerol 3-phosphate  (cytosol)

65. Phospholipase A2 (phosphatidate, n-C18:0) (periplasm), EC 3.1.1.4
   2 H+ + ocdca + 1-octadecanoyl-sn-glycerol 3-phosphate => H2O + 1,2-dioctadecanoyl-sn-glycerol 3-phosphate  (cytosol)

66. CDP-diacylglycerol synthetase (n-C18:0), EC 2.7.7.41
   CTP + 1,2-dioctadecanoyl-sn-glycerol 3-phosphate <=> PPi + H+ + CDP-1,2-dioctadecanoylglycerol  (cytosol)
   Genes: 1590_._344_._peg_._552

67. Phosphatidate phosphatase (n-C18:0), EC 3.1.3.4
   H2O + 1,2-dioctadecanoyl-sn-glycerol 3-phosphate => Phosphate + H+ + 1,2-Diacyl-sn-glycerol dioctadecanoyl  (cytosol)

68. stearoyl-UDP-glucosyltransferase (monoglucosyl)
   UDP-glucose + 1,2-Diacyl-sn-glycerol dioctadecanoyl => UDP + Monoglucosyl-1,2 distearoylglycerol  (cytosol)

69. stearoyl-UDP-glucosyltransferase (diglucosyl)
   UDP-glucose + Monoglucosyl-1,2 distearoylglycerol => UDP + Diglucosyl-1,2 distearoylglycerol  (cytosol)

70. stearoyl-lipoteichoic acid synthesis (n=24), linked, unsubstituted, EC 2.7.8.12
   24 CDPglycerol + Diglucosyl-1,2 distearoylglycerol <=> 24 CMP + 24 H+ + Stearoyllipoteichoic acid (n=24), linked, unsubstituted  (cytosol)
   Genes: 1590_._344_._peg_._425

71. stearoyl-lipoteichoic acid synthesis (n=24), linked, glucose substituted, EC 2.4.1.52
   24 UDP-glucose + Stearoyllipoteichoic acid (n=24), linked, unsubstituted <=> 24 UDP + Stearoyllipoteichoic acid (n=24), linked, glucose substituted  (cytosol)
   Genes: 1590_._344_._peg_._2121 or 1590_._344_._peg_._2122 or 1590_._344_._peg_._2123 or 1590_._344_._peg_._2704 or 1590_._344_._peg_._2943

72. stearoyl-lipoteichoic acid synthesis (n=24), unlinked, D-alanine substituted
   24 ATP + 24 D-Alanine + Stearoyllipoteichoic acid (n=24), linked, unsubstituted => 24 PPi + 24 AMP + 48 H+ + Stearoyllipoteichoic acid (n=24), linked, D-alanine substituted  (cytosol)
   Genes: 1590_._344_._peg_._581

73. stearoyl-lipoteichoic acid synthesis (n=24), linked, N-acetylglucosamine substituted, EC 2.7.8.-
   24 UDP-N-acetylglucosamine + Stearoyllipoteichoic acid (n=24), linked, unsubstituted => 24 UDP + Stearoyllipoteichoic acid (n=24), linked, N-acetyl-D-glucosamine  (cytosol)

74. isoheptadecanoyl-glycerol-3-phosphate O-acyltransferase, EC 2.3.1.15
   Glycerol-3-phosphate + fa11coa => CoA + 1-isoheptadecanoyl-sn-glycerol 3-phosphate  (cytosol)

75. isoheptadecanoyl-1-acylglycerol-3-phosphate O-acyltransferase, EC 2.3.1.51
   fa11coa + 1-isoheptadecanoyl-sn-glycerol 3-phosphate => CoA + H+ + 1,2-diisoheptadecanoyl-sn-glycerol 3-phosphate  (cytosol)

76. isoheptadecanoyl-phosphatidate cytidylyltransferase, EC 2.7.7.41
   CTP + 1,2-diisoheptadecanoyl-sn-glycerol 3-phosphate <=> PPi + H+ + CDP-1,2-diisoheptadecanoylglycerol  (cytosol)
   Genes: 1590_._344_._peg_._552

77. isoheptadecanoyl-CDPdiacylglycerol-serine O-phosphatidyltransferase, EC 2.7.8.8
   L-Serine + CDP-1,2-diisoheptadecanoylglycerol => CMP + 2 H+ + Diisoheptadecanoylphosphatidylserine  (cytosol)

78. isoheptadecanoyl-phosphatidylserine decarboxylase, EC 4.1.1.65
   2 H+ + Diisoheptadecanoylphosphatidylserine => CO2 + Diisoheptadecanoylphosphatidylethanolamine  (cytosol)

79. isoheptadecanoyl-phosphatidic acid phosphatase, EC 3.1.3.4
   H2O + 1,2-diisoheptadecanoyl-sn-glycerol 3-phosphate => Phosphate + H+ + 1,2-Diisoheptadecanoyl-sn-glycerol  (cytosol)

80. isoheptadecanoyl-UDP-glucosyltransferase (monoglucosyl)
   UDP-glucose + 1,2-Diisoheptadecanoyl-sn-glycerol => UDP + Monoglucosyl-1,2 diisoheptadecanoylglycerol  (cytosol)

81. isoheptadecanoyl-UDP-glucosyltransferase (diglucosyl)
   UDP-glucose + Monoglucosyl-1,2 diisoheptadecanoylglycerol => UDP + Diglucosyl-1,2 diisoheptadecanoylglycerol  (cytosol)

82. isoheptadecanoyl-lipoteichoic acid synthesis (n=24), linked, unsubstituted, EC 2.7.8.12
   24 CDPglycerol + Diglucosyl-1,2 diisoheptadecanoylglycerol <=> 24 CMP + 24 H+ + Isoheptadecanoyllipoteichoic acid (n=24), linked, unsubstituted  (cytosol)
   Genes: 1590_._344_._peg_._425

83. isoheptadecanoyl-lipoteichoic acid synthesis (n=24), linked, glucose substituted, EC 2.4.1.52
   24 UDP-glucose + Isoheptadecanoyllipoteichoic acid (n=24), linked, unsubstituted <=> 24 UDP + Isoheptadecanoyllipoteichoic acid (n=24), linked, glucose substituted  (cytosol)
   Genes: 1590_._344_._peg_._2121 or 1590_._344_._peg_._2122 or 1590_._344_._peg_._2123 or 1590_._344_._peg_._2704 or 1590_._344_._peg_._2943

84. isoheptadecanoyl-lipoteichoic acid synthesis (n=24), unlinked, D-alanine substituted
   24 ATP + 24 D-Alanine + Isoheptadecanoyllipoteichoic acid (n=24), linked, unsubstituted => 24 PPi + 24 AMP + 48 H+ + Isoheptadecanoyllipoteichoic acid (n=24), linked, D-alanine substituted  (cytosol)
   Genes: 1590_._344_._peg_._581

85. isoheptadecanoyl-lipoteichoic acid synthesis (n=24), linked, N-acetylglucosamine substituted, EC 2.7.8.-
   24 UDP-N-acetylglucosamine + Isoheptadecanoyllipoteichoic acid (n=24), linked, unsubstituted => 24 UDP + Isoheptadecanoyllipoteichoic acid (n=24), linked, N-acetyl-D-glucosamine  (cytosol)

86. anteisoheptadecanoyl-glycerol-3-phosphate O-acyltransferase, EC 2.3.1.15
   Glycerol-3-phosphate + fa12coa => CoA + 1-anteisoheptadecanoyl-sn-glycerol 3-phosphate  (cytosol)

87. anteisoheptadecanoyl-CDPdiacylglycerol-serine O-phosphatidyltransferase, EC 2.7.8.8
   L-Serine + CDP-1,2-dianteisoheptadecanoylglycerol => CMP + 2 H+ + Dianteisoheptadecanoylphosphatidylserine  (cytosol)

88. anteisoheptadecanoyl-phosphatidylserine decarboxylase, EC 4.1.1.65
   2 H+ + Dianteisoheptadecanoylphosphatidylserine => CO2 + Dianteisoheptadecanoylphosphatidylethanolamine  (cytosol)

89. anteisoheptadecanoyl-phosphatidic acid phosphatase, EC 3.1.3.4
   H2O + 1,2-dianteisoheptadecanoyl-sn-glycerol 3-phosphate => Phosphate + H+ + 1,2-Dianteisoheptadecanoyl-sn-glycerol  (cytosol)

90. anteisoheptadecanoyl-UDP-glucosyltransferase (monoglucosyl)
   UDP-glucose + 1,2-Dianteisoheptadecanoyl-sn-glycerol => UDP + Monoglucosyl-1,2 dianteisoheptadecanoylglycerol  (cytosol)

91. anteisoheptadecanoyl-UDP-glucosyltransferase (diglucosyl)
   UDP-glucose + Monoglucosyl-1,2 dianteisoheptadecanoylglycerol => UDP + Diglucosyl-1,2 dianteisoheptadecanoylglycerol  (cytosol)

92. anteisoheptadecanoyl-lipoteichoic acid synthesis (n=24), linked, unsubstituted, EC 2.7.8.12
   24 CDPglycerol + Diglucosyl-1,2 dianteisoheptadecanoylglycerol <=> 24 CMP + 24 H+ + Anteisoheptadecanoyllipoteichoic acid (n=24), linked, unsubstituted  (cytosol)
   Genes: 1590_._344_._peg_._425

93. anteisoheptadecanoyl-lipoteichoic acid synthesis (n=24), linked, glucose substituted, EC 2.4.1.52
   24 UDP-glucose + Anteisoheptadecanoyllipoteichoic acid (n=24), linked, unsubstituted <=> 24 UDP + Anteisoheptadecanoyllipoteichoic acid (n=24), linked, glucose substituted  (cytosol)
   Genes: 1590_._344_._peg_._2121 or 1590_._344_._peg_._2122 or 1590_._344_._peg_._2123 or 1590_._344_._peg_._2704 or 1590_._344_._peg_._2943

94. anteisoheptadecanoyl-lipoteichoic acid synthesis (n=24), unlinked, D-alanine substituted
   24 ATP + 24 D-Alanine + Anteisoheptadecanoyllipoteichoic acid (n=24), linked, unsubstituted => 24 PPi + 24 AMP + 48 H+ + Anteisoheptadecanoyllipoteichoic acid (n=24), linked, D-alanine substituted  (cytosol)
   Genes: 1590_._344_._peg_._581

95. anteisoheptadecanoyl-lipoteichoic acid synthesis (n=24), linked, N-acetylglucosamine substituted, EC 2.7.8.-
   24 UDP-N-acetylglucosamine + Anteisoheptadecanoyllipoteichoic acid (n=24), linked, unsubstituted => 24 UDP + Anteisoheptadecanoyllipoteichoic acid (n=24), linked, N-acetyl-D-glucosamine  (cytosol)

96. 12-methyl-tetra-decanoyl-ACP:[acyl-carrier-protein] transferase, EC 2.3.1.0
   CoA + 2 H+ + 12-methyl-tetra-decanoyl-ACP <=> fa4coa + ACP  (cytosol)
   Genes: 1590_._344_._peg_._1013

97. 12-methyl-tridecanoyl-ACP:[acyl-carrier-protein] transferase, EC 2.3.1.0
   CoA + 2 H+ + 12-methyl-tridecanoyl-ACP <=> fa1coa + ACP  (cytosol)
   Genes: 1590_._344_._peg_._1013

98. 15-methyl-hexa-decanoyl-ACP:[acyl-carrier-protein] transferase, EC 2.3.1.0
   CoA + 2 H+ + 15-methyl-hexa-decanoyl-ACP <=> fa11coa + ACP  (cytosol)
   Genes: 1590_._344_._peg_._1013

99. 14-methyl-pentadecanoyl-ACP:[acyl-carrier-protein] transferase, EC 2.3.1.0
   CoA + 2 H+ + 14-methyl-pentadecanoyl-ACP <=> fa6coa + ACP  (cytosol)
   Genes: 1590_._344_._peg_._1013

100. 3-methylbutanoyl-CoA:[acyl-carrier-protein] transferase, EC 2.3.1.0
   Isovaleryl-CoA + ACP <=> CoA + H+ + isovaleryl-ACP  (cytosol)
   Genes: 1590_._344_._peg_._1013

101. 3-methylbutanoyl-ACP:malonyl-[acyl-carrier-protein] C-acyltransferase (decarboxylating), EC 2.3.1.0
   Malonyl-acyl-carrierprotein- + isovaleryl-ACP => CO2 + ACP + 5-methyl-3-oxo-hexanoyl-ACP  (cytosol)
   Genes: (1590_._344_._peg_._1011 or 1590_._344_._peg_._2253) and 1590_._344_._peg_._1015

102. 5-methyl-3-oxo-hexanoyl-ACP:NADP+ oxidoreductase, EC 1.1.1.0
   NADPH + H+ + 5-methyl-3-oxo-hexanoyl-ACP => NADP + 5-methyl-3-hydroxy-hexanoyl-ACP  (cytosol)

103. 5-methyl-3-hydroxy-hexanoyl-ACP hydro-lyase, EC 4.2.1.0
   5-methyl-3-hydroxy-hexanoyl-ACP => H2O + 5-methyl-trans-hex-2-enoyl-ACP  (cytosol)

104. 5-methyl-trans-hex-2-enoyl-ACP:NAD+ oxidoreductase (A-specific), EC 1.3.1.0
   NADH + H+ + 5-methyl-trans-hex-2-enoyl-ACP => NAD + 5-methyl-hexanoyl-ACP  (cytosol)
   Genes: 1590_._344_._peg_._1021

105. 5-methyl-hexanoyl-ACP:malonyl-[acyl-carrier-protein] C-acyltransferase (decarboxylating), EC 2.3.1.0
   Malonyl-acyl-carrierprotein- + 5-methyl-hexanoyl-ACP => CO2 + ACP + 7-methyl-3-oxo-octanoyl-ACP  (cytosol)
   Genes: (1590_._344_._peg_._1011 or 1590_._344_._peg_._2253) and 1590_._344_._peg_._1015

106. 7-methyl-3-oxo-octanoyl-ACP:NADP+ oxidoreductase, EC 1.1.1.0
   NADPH + H+ + 7-methyl-3-oxo-octanoyl-ACP => NADP + 7-methyl-3-hydroxy-octanoyl-ACP  (cytosol)

107. 7-methyl-3-hydroxy-octanoyl-ACP hydro-lyase, EC 4.2.1.0
   7-methyl-3-hydroxy-octanoyl-ACP => H2O + 7-methyl-trans-oct-2-enoyl-ACP  (cytosol)

108. 7-methyl-trans-oct-2-enoyl-ACP:NAD+ oxidoreductase (A-specific), EC 1.3.1.0
   NADH + H+ + 7-methyl-trans-oct-2-enoyl-ACP => NAD + 7-methyl-octanoyl-ACP  (cytosol)
   Genes: 1590_._344_._peg_._1021

109. 7-methyl-octanoyl-ACP:malonyl-[acyl-carrier-protein] C-acyltransferase (decarboxylating), EC 2.3.1.0
   Malonyl-acyl-carrierprotein- + 7-methyl-octanoyl-ACP => CO2 + ACP + 9-methyl-3-oxo-decanoyl-ACP  (cytosol)
   Genes: (1590_._344_._peg_._1011 or 1590_._344_._peg_._2253) and 1590_._344_._peg_._1015

110. 9-methyl-3-oxo-decanoyl-ACP:NADP+ oxidoreductase, EC 1.1.1.0
   NADPH + H+ + 9-methyl-3-oxo-decanoyl-ACP => NADP + 9-methyl-3-hydroxy-decanoyl-ACP  (cytosol)

111. 9-methyl-3-hydroxy-decanoyl-ACP hydro-lyase, EC 4.2.1.0
   9-methyl-3-hydroxy-decanoyl-ACP => H2O + 9-methyl-trans-dec-2-enoyl-ACP  (cytosol)

112. 9-methyl-trans-dec-2-enoyl-ACP:NAD+ oxidoreductase (A-specific), EC 1.3.1.0
   NADH + H+ + 9-methyl-trans-dec-2-enoyl-ACP => NAD + 9-methyl-decanoyl-ACP  (cytosol)
   Genes: 1590_._344_._peg_._1021

113. 9-methyl-decanoyl-ACP:malonyl-[acyl-carrier-protein] C-acyltransferase (decarboxylating), EC 2.3.1.0
   Malonyl-acyl-carrierprotein- + 9-methyl-decanoyl-ACP => CO2 + ACP + 11-methyl-3-oxo-dodecanoyl-ACP  (cytosol)
   Genes: (1590_._344_._peg_._1011 or 1590_._344_._peg_._2253) and 1590_._344_._peg_._1015

114. 11-methyl-3-oxo-dodecanoyl-ACP:NADP+ oxidoreductase, EC 1.1.1.0
   NADPH + H+ + 11-methyl-3-oxo-dodecanoyl-ACP => NADP + 11-methyl-3-hydroxy-dodecanoyl-ACP  (cytosol)

115. 11-methyl-3-hydroxy-dodecanoyl-ACP hydro-lyase, EC 4.2.1.0
   11-methyl-3-hydroxy-dodecanoyl-ACP => H2O + 11-methyl-trans-dodec-2-enoyl-ACP  (cytosol)

116. 11-methyl-trans-dodec-2-enoyl-ACP:NAD+ oxidoreductase (A-specific), EC 1.3.1.0
   NADH + H+ + 11-methyl-trans-dodec-2-enoyl-ACP => NAD + 11-methyl-dodecanoyl-ACP  (cytosol)
   Genes: 1590_._344_._peg_._1021

117. 11-methyl-dodecanoyl-ACP:malonyl-[acyl-carrier-protein] C-acyltransferase (decarboxylating), EC 2.3.1.0
   Malonyl-acyl-carrierprotein- + 11-methyl-dodecanoyl-ACP => CO2 + ACP + 13-methyl-3-oxo-tetra-decanoyl-ACP  (cytosol)
   Genes: (1590_._344_._peg_._1011 or 1590_._344_._peg_._2253) and 1590_._344_._peg_._1015

118. 13-methyl-3-oxo-tetra-decanoyl-ACP:NADP+ oxidoreductase, EC 1.1.1.0
   NADPH + H+ + 13-methyl-3-oxo-tetra-decanoyl-ACP => NADP + 13-methyl-3-hydroxy-tetra-decanoyl-ACP  (cytosol)

119. 13-methyl-3-hydroxy-tetra-decanoyl-ACP hydro-lyase, EC 4.2.1.0
   13-methyl-3-hydroxy-tetra-decanoyl-ACP => H2O + 13-methyl-trans-tetra-dec-2-enoyl-ACP  (cytosol)

120. 13-methyl-trans-tetra-dec-2-enoyl-ACP:NAD+ oxidoreductase (A-specific), EC 1.3.1.0
   NADH + H+ + 13-methyl-trans-tetra-dec-2-enoyl-ACP => NAD + 13-methyl-tetra-decanoyl-ACP  (cytosol)
   Genes: 1590_._344_._peg_._1021

121. 13-methyl-tetra-decanoyl-ACP:malonyl-[acyl-carrier-protein] C-acyltransferase (decarboxylating), EC 2.3.1.0
   Malonyl-acyl-carrierprotein- + 13-methyl-tetra-decanoyl-ACP => CO2 + ACP + 15-methyl-3-oxo-hexa-decanoyl-ACP  (cytosol)
   Genes: (1590_._344_._peg_._1011 or 1590_._344_._peg_._2253) and 1590_._344_._peg_._1015

122. 15-methyl-3-oxo-hexa-decanoyl-ACP:NADP+ oxidoreductase, EC 1.1.1.0
   NADPH + H+ + 15-methyl-3-oxo-hexa-decanoyl-ACP => NADP + 15-methyl-3-hydroxy-hexa-decanoyl-ACP  (cytosol)

123. 15-methyl-3-hydroxy-hexa-decanoyl-ACP hydro-lyase, EC 4.2.1.0
   15-methyl-3-hydroxy-hexa-decanoyl-ACP => H2O + 15-methyl-trans-hexa-dec-2-enoyl-ACP  (cytosol)

124. 15-methyl-trans-hexa-dec-2-enoyl-ACP:NAD+ oxidoreductase (A-specific), EC 1.3.1.0
   NADH + H+ + 15-methyl-trans-hexa-dec-2-enoyl-ACP => NAD + 15-methyl-hexa-decanoyl-ACP  (cytosol)
   Genes: 1590_._344_._peg_._1021

125. 4-methyl-3-oxo-hexanoyl-ACP:NADP+ oxidoreductase, EC 1.1.1.0
   NADPH + H+ + 4-methyl-3-oxo-hexanoyl-ACP => NADP + 4-methyl-3-hydroxy-hexanoyl-ACP  (cytosol)

126. 4-methyl-3-hydroxy-hexanoyl-ACP hydro-lyase, EC 4.2.1.0
   4-methyl-3-hydroxy-hexanoyl-ACP => H2O + 4-methyl-trans-hex-2-enoyl-ACP  (cytosol)

127. 4-methyl-trans-hex-2-enoyl-ACP:NAD+ oxidoreductase (A-specific), EC 1.3.1.0
   NADH + H+ + 4-methyl-trans-hex-2-enoyl-ACP => NAD + 4-methyl-hexanoyl-ACP  (cytosol)
   Genes: 1590_._344_._peg_._1021

128. 4-methyl-hexanoyl-ACP:malonyl-[acyl-carrier-protein] C-acyltransferase (decarboxylating), EC 2.3.1.0
   Malonyl-acyl-carrierprotein- + 4-methyl-hexanoyl-ACP => CO2 + ACP + 6-methyl-3-oxo-octanoyl-ACP  (cytosol)
   Genes: (1590_._344_._peg_._1011 or 1590_._344_._peg_._2253) and 1590_._344_._peg_._1015

129. 6-methyl-3-oxo-octanoyl-ACP:NADP+ oxidoreductase, EC 1.1.1.0
   NADPH + H+ + 6-methyl-3-oxo-octanoyl-ACP => NADP + 6-methyl-3-hydroxy-octanoyl-ACP  (cytosol)

130. 6-methyl-3-hydroxy-octanoyl-ACP hydro-lyase, EC 4.2.1.0
   6-methyl-3-hydroxy-octanoyl-ACP => H2O + 6-methyl-trans-oct-2-enoyl-ACP  (cytosol)

131. 6-methyl-trans-oct-2-enoyl-ACP:NAD+ oxidoreductase (A-specific), EC 1.3.1.0
   NADH + H+ + 6-methyl-trans-oct-2-enoyl-ACP => NAD + 6-methyl-octanoyl-ACP  (cytosol)
   Genes: 1590_._344_._peg_._1021

132. 6-methyl-octanoyl-ACP:malonyl-[acyl-carrier-protein] C-acyltransferase (decarboxylating), EC 2.3.1.0
   Malonyl-acyl-carrierprotein- + 6-methyl-octanoyl-ACP => CO2 + ACP + 8-methyl-3-oxo-decanoyl-ACP  (cytosol)
   Genes: (1590_._344_._peg_._1011 or 1590_._344_._peg_._2253) and 1590_._344_._peg_._1015

133. 8-methyl-3-oxo-decanoyl-ACP:NADP+ oxidoreductase, EC 1.1.1.0
   NADPH + H+ + 8-methyl-3-oxo-decanoyl-ACP => NADP + 8-methyl-3-hydroxy-decanoyl-ACP  (cytosol)

134. 8-methyl-3-hydroxy-decanoyl-ACP hydro-lyase, EC 4.2.1.0
   8-methyl-3-hydroxy-decanoyl-ACP => H2O + 8-methyl-trans-dec-2-enoyl-ACP  (cytosol)

135. 8-methyl-trans-dec-2-enoyl-ACP:NAD+ oxidoreductase (A-specific), EC 1.3.1.0
   NADH + H+ + 8-methyl-trans-dec-2-enoyl-ACP => NAD + 8-methyl-decanoyl-ACP  (cytosol)
   Genes: 1590_._344_._peg_._1021

136. 8-methyl-decanoyl-ACP:malonyl-[acyl-carrier-protein] C-acyltransferase (decarboxylating), EC 2.3.1.0
   Malonyl-acyl-carrierprotein- + 8-methyl-decanoyl-ACP => CO2 + ACP + 10-methyl-3-oxo-dodecanoyl-ACP  (cytosol)
   Genes: (1590_._344_._peg_._1011 or 1590_._344_._peg_._2253) and 1590_._344_._peg_._1015

137. 10-methyl-3-oxo-dodecanoyl-ACP:NADP+ oxidoreductase, EC 1.1.1.0
   NADPH + H+ + 10-methyl-3-oxo-dodecanoyl-ACP => NADP + 10-methyl-3-hydroxy-dodecanoyl-ACP  (cytosol)

138. 10-methyl-3-hydroxy-dodecanoyl-ACP hydro-lyase, EC 4.2.1.0
   10-methyl-3-hydroxy-dodecanoyl-ACP => H2O + 10-methyl-trans-dodec-2-enoyl-ACP  (cytosol)

139. 10-methyl-trans-dodec-2-enoyl-ACP:NAD+ oxidoreductase (A-specific), EC 1.3.1.0
   NADH + H+ + 10-methyl-trans-dodec-2-enoyl-ACP => NAD + 10-methyl-dodecanoyl-ACP  (cytosol)
   Genes: 1590_._344_._peg_._1021

140. 10-methyl-dodecanoyl-ACP:malonyl-[acyl-carrier-protein] C-acyltransferase (decarboxylating), EC 2.3.1.0
   Malonyl-acyl-carrierprotein- + 10-methyl-dodecanoyl-ACP => CO2 + ACP + 12-methyl-3-oxo-tetra-decanoyl-ACP  (cytosol)
   Genes: (1590_._344_._peg_._1011 or 1590_._344_._peg_._2253) and 1590_._344_._peg_._1015

141. 12-methyl-3-oxo-tetra-decanoyl-ACP:NADP+ oxidoreductase, EC 1.1.1.0
   NADPH + H+ + 12-methyl-3-oxo-tetra-decanoyl-ACP => NADP + 12-methyl-3-hydroxy-tetra-decanoyl-ACP  (cytosol)

142. 12-methyl-3-hydroxy-tetra-decanoyl-ACP hydro-lyase, EC 4.2.1.0
   12-methyl-3-hydroxy-tetra-decanoyl-ACP => H2O + 12-methyl-trans-tetra-dec-2-enoyl-ACP  (cytosol)